One subsystem of AGORA2 Escherichia coli P0302293 6, a genome-scale metabolic model of Escherichia coli P0302293 6, version 2.01: 11 reactions and 16 genes.

1. Acetoacetyl Coenzyme A:Acetate Coa-Transferase, EC 6.2.1.16
   Acetoacetate + ATP + CoA => Acetoacetyl-CoA + AMP + Diphosphate  (cytosol)
   Genes: unknown gene and ECP03022936_RS14485
   Rhea 16120; KEGG R01357; MetaNetX MNXR95136

2. Methylmalonyl-CoA mutase, EC 5.4.99.2
   Succinyl-CoA <=> (R)-methylmalonyl-CoA(5-)  (cytosol)
   Genes: ECP03022936_RS08970
   MetaNetX MNXR3604

3. 2-Oxobutanoate formate lyase, EC 2.3.1.54
   2-Oxobutanoate + CoA => Formate + Propanoyl-CoA  (cytosol)
   Genes: (ECP03022936_RS07585 or ECP03022936_RS07590 or ECP03022936_RS03645 or ECP03022936_RS19110 or ECP03022936_RS19510) or (ECP03022936_RS07585 or ECP03022936_RS07590)
   MetaNetX MNXR3938

4. 2-Methylcitrate Synthase, EC 2.3.3.5
   H2O + Oxaloacetate + Propanoyl-CoA => 2-methylcitrate(3-) + CoA + H+  (cytosol)
   Genes: ECP03022936_RS22060
   Rhea 23783; KEGG R00931; MetaNetX MNXR101417

5. 2-methylcitrate dehydratase, EC 4.2.1.79
   2-methylcitrate(3-) => (Z)-but-2-ene-1,2,3-tricarboxylate + H2O  (cytosol)
   Genes: ECP03022936_RS22055
   MetaNetX MNXR33677

6. 2-methylisocitrate dehydratase, EC 4.2.1.99
   (Z)-but-2-ene-1,2,3-tricarboxylate + H2O => (2S,3R)-3-hydroxybutane-1,2,3-tricarboxylate  (cytosol)

7. methylisocitrate lyase, EC 4.1.3.30
   (2S,3R)-3-hydroxybutane-1,2,3-tricarboxylate <=> Pyruvate + Succinate  (cytosol)
   Genes: ECP03022936_RS22065
   MetaNetX MNXR3442

8. Phosphate acetyltransferase, EC 2.3.1.8
   phosphate + Propanoyl-CoA => CoA + Propanoyl phosphate  (cytosol)
   Genes: ECP03022936_RS11995
   MetaNetX MNXR4501

9. Propionate kinase, EC 2.7.2.1
   ADP + Propanoyl phosphate <=> ATP + Propionate  (cytosol)
   Genes: (ECP03022936_RS12000 or ECP03022936_RS07580) or ECP03022936_RS07580
   MetaNetX MNXR4375

10. Acetate Coenzyme A Ligase (ADP-Forming), EC 6.2.1.13
   ATP + CoA + Propionate => ADP + phosphate + Propanoyl-CoA  (cytosol)
   Genes: ECP03022936_RS22050 and (ECP03022936_RS03110 or ECP03022936_RS00775)
   MetaNetX MNXR95221

11. Acetyl Coenzyme A Synthase (Propionate), EC 6.2.1.17
   ATP + CoA + Propionate => AMP + Propanoyl-CoA + Diphosphate  (cytosol)
   Genes: ECP03022936_RS22050
   MetaNetX MNXR95222

Subsystem: Propanoate metabolism